Organism: Bos taurus
Category: Metabolic

Reactions and transport:
1. NADH + Dihydroxyacetone phosphate + Hydrogen Ion => NAD + Glycerol 3-phosphate; catalysed by Glycerol-3-phosphate dehydrogenase [NAD(+)], cytoplasmic (GPD1)
2. Linoleoyl-CoA + Glycerol 3-phosphate => Coenzyme A + LPA(18:2(9Z,12Z)/0:0); catalysed by Dihydroxyacetone phosphate acyltransferase (GNPAT)
3. Transport: LPA(18:2(9Z,12Z)/0:0) [Mitochondrial Outer Membrane] => LPA(18:2(9Z,12Z)/0:0) [Endoplasmic Reticulum Membrane]
4. LPA(18:2(9Z,12Z)/0:0) + Eicosatetraenoyl-CoA => Coenzyme A + PA(18:2(9Z,12Z)/20:4(8Z,11Z,14Z,17Z)); catalysed by 1-acyl-sn-glycerol-3-phosphate acyltransferase alpha (AGPAT1)
5. Water + PA(18:2(9Z,12Z)/20:4(8Z,11Z,14Z,17Z)) => DG(18:2(9Z,12Z)/20:4(8Z,11Z,14Z,17Z)/0:0) + Phosphate; catalysed by Lipin 1 (LPIN1)
6. Eicosapentaenoyl-CoA + DG(18:2(9Z,12Z)/20:4(8Z,11Z,14Z,17Z)/0:0) => Coenzyme A + TG(18:2(9Z,12Z)/20:4(8Z,11Z,14Z,17Z)/20:5(5Z,8Z,11Z,14Z,17Z)); catalysed by Diacylglycerol O-acyltransferase 1 (DGAT1)

Linked pathways:
Glycolysis via Dihydroxyacetone phosphate

Proteins:
Glycerol-3-phosphate dehydrogenase [NAD(+)], cytoplasmic (GPD1, Q5EA88); Dihydroxyacetone phosphate acyltransferase (GNPAT, A4IF87); Lipin 1 (LPIN1, E1BPE8); Diacylglycerol O-acyltransferase 1 (DGAT1, Q8MK44); 1-acyl-sn-glycerol-3-phosphate acyltransferase alpha (AGPAT1, Q95JH2)

Metabolites:
Coenzyme A; DG(18:2(9Z,12Z)/20:4(8Z,11Z,14Z,17Z)/0:0); Dihydroxyacetone phosphate; Eicosapentaenoyl-CoA; Eicosatetraenoyl-CoA; Glycerol 3-phosphate; Hydrogen Ion; LPA(18:2(9Z,12Z)/0:0); Linoleoyl-CoA; NAD; NADH; PA(18:2(9Z,12Z)/20:4(8Z,11Z,14Z,17Z)); Phosphate; TG(18:2(9Z,12Z)/20:4(8Z,11Z,14Z,17Z)/20:5(5Z,8Z,11Z,14Z,17Z)); Water

Description:
A triglyceride (TG, triacylglycerol, TAG, or triacylglyceride) is an ester derived from glycerol and three fatty acids. Triglycerides are the main constituents of body fat in humans and other animals, as well as vegetable fat. They are also present in the blood to enable the bidirectional transference of adipose fat and blood glucose from the liver, and are a major component of human skin oils (Wikipedia). De novo biosynthesis of triglycerides is also known as the phosphatidic acid pathway, and it is mainly associated with the liver and adipose tissue. All membrane-localized enzymes are coloured dark green in the image. First, dihydroxyacetone phosphate (or glycerone phosphate) from glycolysis is used by the cytosolic enzyme glycerol-3-phosphate dehydrogenase [NAD(+)] to synthesize sn-glycerol 3-phosphate. Second, the mitochondrial outer membrane enzyme glycerol-3-phosphate acyltransferase esterifies an acyl-group to the sn-1 position of sn-glycerol 3-phosphate to form 1-acyl-sn-glycerol 3-phosphate (lysophosphatidic acid or LPA). The next three steps are localized to the endoplasmic reticulum membrane. The enzyme 1-acyl-sn-glycerol-3-phosphate acyltransferase converts LPA into phosphatidic acid (1,2-diacyl-sn-glycerol 3-phosphate) by esterifying an acyl-group to the sn-2 position of the glycerol backbone. Next, magnesium-dependent phosphatidate phosphatase catalyzes the conversion of phosphatidic acid into diacylglycerol. Last, the enzyme diacylglycerol O-acyltransferase synthesizes triacylglycerol from diacylglycerol and a fatty acyl-CoA.

Pathway: De Novo Triacylglycerol Biosynthesis TG(18:2(9Z,12Z)/20:4(8Z,11Z,14Z,17Z)/20:5(5Z,8Z,11Z,14Z,17Z)) (SMP0075546, PW076562)